AGORA2 Escherichia coli DEC14D: Tyrosine metabolism
Organism: Escherichia coli DEC14D
18 reactions and 32 genes.

1. 3, 4-Dihydroxyphenylethyleneglycol:NAD+ Oxidoreductase (34DHOXPEGOX), EC 1.1.1.1
   3,4-Dihydroxymandelaldehyde + H+ + NADH <=> 3,4-Dihydroxyphenylethyleneglycol + NAD+  (cytosol)
   Genes: BE27_RS22105 or WP_001345756.1 or WP_001440519.1 or BE27_RS04860 or BE27_RS15745 or WP_000737352.1 or BE27_RS16970 or BE27_RS00960

2. 3-Hydroxyphenylacetate,NADH:oxygen oxidoreductase (3-hydroxylating) (3HPHACOX), EC 1.14.13.3
   3-Hydroxyphenylacetate + H+ + NADH + O2 => (3,4-dihydroxyphenyl)acetate + H2O + NAD+  (cytosol)
   Genes: BE27_RS00695

3. 3,4-dihydroxyphenylacetate 2,3-dioxygenase (DHPDO), EC 1.13.11.15
   (3,4-dihydroxyphenyl)acetate + O2 => 5-Carboxymethyl-2-hydroxymuconate semialdehyde + H+  (cytosol)
   Genes: (WP_000516990.1 or BE27_RS00665) or (WP_000516990.1 or BE27_RS00665)

4. 4 carboxy 2 hydroxymuconate 6 semialdehyde dehydrogenase (4C2HM6SADH), EC 1.1.1.312
   5-Carboxymethyl-2-hydroxymuconate semialdehyde + H2O + NAD+ => 5-Carboxymethyl-2-hydroxymuconate + 2 H+ + NADH  (cytosol)
   Genes: BE27_RS00660 or WP_000757512.1

5. 5 carboxymethyl 2 hydroxymuconate delta isomerase (5CM2HMUDI), EC 5.3.3.10
   5-Carboxymethyl-2-hydroxymuconate <=> 5-Carboxy-2-oxohept-3-enedioate  (cytosol)
   Genes: BE27_RS00670

6. 5 carboxy 2 oxohept 3 enedioate decarboxylation (5C2O3EDDC), EC 4.1.1.68
   5-Carboxy-2-oxohept-3-enedioate + H+ => 2-Hydroxyhepta-2-4-dienedioate + CO2  (cytosol)
   Genes: BE27_RS00655

7. 2-hydroxyhepta-2,4-diene-1,7-dioate isomerase (HHDDI), EC 4.1.1.68
   2-Hydroxyhepta-2-4-dienedioate <=> 2-Oxohept-3-ene-1,7-dioate  (cytosol)
   Genes: BE27_RS00655 or WP_000679092.1

8. 2-oxo-hept-3-ene-1,7-dioate hydratase (OHEDH), EC 4.2.1.-
   2-Oxohept-3-ene-1,7-dioate + H2O => 2,4-Dihydroxyhept-2-enedioate  (cytosol)
   Genes: BE27_RS00675 or WP_000459750.1

9. 2,4-dihydroxyhept-2-ene-1,7-dioic acid aldolase (DHEDAA), EC 4.1.2.52
   2,4-Dihydroxyhept-2-enedioate => Pyruvate + Succinic semialdehyde  (cytosol)
   Genes: BE27_RS00680

10. Arogenate dehydrogenase (NAD+) (L_AROND), EC 1.3.1.43
   L-Arogenate + NAD+ <=> CO2 + NADH + L-tyrosine  (cytosol)
   Genes: 868204.3.3060_10_23.peg

11. 2-iminoacetate synthase (2IMZS)
   S-Adenosyl-L-methionine + NADPH + L-tyrosine <=> 5-Deoxyadenosine + H+ + Iminoglycine + L-methionine + NADP+ + p-Cresol  (cytosol)
   Genes: 868204.3.4628.peg or 868204.3.4629.peg

12. Tyrosine Transaminase (TYRTA), EC 2.6.1.1, 2.6.1.5, 2.6.1.57, 2.6.1.9
   2-Oxoglutarate + L-tyrosine <=> 3-(4-hydroxyphenyl)pyruvate + L-glutamate  (cytosol)
   Genes: 868204.3.1199_21.peg or 868204.3.1729_21.peg or 868204.3.2359_20.peg or 868204.3.4710_16.peg or 868204.3.5024_21.peg

13. 4-Hydroxyphenylpyruvate:oxygen oxidoreductase (decarboxylating) (34HPPORdc)
   2 3-(4-hydroxyphenyl)pyruvate + O2 => 2 4-hydroxyphenylacetate + 2 CO2  (cytosol)
   Genes: WP_000815350.1

14. 4-hydroxyphenylacetate,nadh[c]:oxygen oxidoreductase (3-hydroxylating) (4HP34DHPD), EC 1.14.13.3
   4-hydroxyphenylacetate + H+ + NADH + O2 => (3,4-dihydroxyphenyl)acetate + H2O + NAD+  (cytosol)
   Genes: BE27_RS00695

15. 3-Maleylpyruvate cis-trans-isomerase (MPTI)
   Maleylpyruvate <=> 3-Fumarylpyruvate  (cytosol)
   Genes: WP_000861334.1 or WP_000969364.1

16. prephenate dehydrogenase (PPND), EC 1.3.1.12
   NAD+ + Prephenate => 3-(4-hydroxyphenyl)pyruvate + CO2 + NADH  (cytosol)
   Genes: 868204.3.3060_10_23.peg

17. PrephenateNADP+ oxidoreductase(decarboxylating) (PPND2), EC 1.3.1.13
   NADP+ + Prephenate => 3-(4-hydroxyphenyl)pyruvate + CO2 + NADPH  (cytosol)
   Genes: BE27_RS09840

18. Tyramine:Oxygen Oxidoreductase (Deaminating) (Flavin-Containing) (Cytosol) (TYROXDAc), EC 1.4.3.21, 1.4.3.4, 1.4.9.2, 1.4.99.4
   H2O + O2 + Tyramine => (4-hydroxyphenyl)acetaldehyde + Hydrogen peroxide + Ammonium  (cytosol)
   Genes: BE27_RS16145

Genes: 868204.3.4628.peg, 868204.3.4629.peg, BE27_RS22105, WP_001345756.1, WP_001440519.1, BE27_RS04860, BE27_RS15745, WP_000737352.1, BE27_RS16970, BE27_RS00960, WP_000815350.1, BE27_RS00695, BE27_RS00660, WP_000757512.1, BE27_RS00655, BE27_RS00670, BE27_RS00680, WP_000516990.1, BE27_RS00665, WP_000679092.1, 868204.3.3060_10_23.peg, WP_000861334.1, WP_000969364.1, BE27_RS00675, WP_000459750.1, BE27_RS09840, BE27_RS16145, 868204.3.1199_21.peg, 868204.3.1729_21.peg, 868204.3.2359_20.peg, 868204.3.4710_16.peg, 868204.3.5024_21.peg